Stickland Reaction in an organism or community that the file does not name
Subsystem of SRR9275274.asm1 (Gibbons-Lab/2021_microbiome_course_data), a genome-scale metabolic model of an organism or community that the file does not name. It holds 5 reactions and 3 genes.
The model file names no subsystems; reactions are grouped by the subsystem or pathway that their identifiers have in BiGG, VMH, KEGG or MetaCyc, so a group may be only a fragment of its pathway.

- (S)-3-Methyl-2-oxopentanoate + L-Glutamate ⇌ 2-Oxoglutarate + L-Isoleucine in the cytosol. Branched-chain-amino-acid transaminase, encoded by k141_26_6.
- 2-Oxoglutarate + D-Alanine ⇌ D-Glutamate + Pyruvate in the cytosol. D-alanine transaminase (EC 2.6.1.21), encoded by k141_30_77. Rhea 15869, 15870; KEGG R01148; MetaNetX MNXR95696.
- (S)-3-Methyl-2-oxopentanoate + CoA + 4 H+ + NAD+ → CO2 + 2-methylbutanoyl-CoA + NADH in the cytosol. OIVD2E, no gene assigned.
- Glycine betaine + Phosphate + Reduced thioredoxin + H+ → Acetyl phosphate + H2O + Trimethylamine + Oxidized thioredoxin in the cytosol. SR5, no gene assigned.
- 3-Methyl-2-oxobutanoate + CoA + Oxidized ferredoxin → CO2 + Reduced ferredoxin + H+ + Isobutyryl-CoA in the cytosol. VOR2bE, encoded by k141_89_30.

Genes: k141_30_77, k141_26_6, k141_89_30